Peptidoglycan biosynthesis - Shewanella sp. MTB7
KEGG pathway shem00550
Organism: Shewanella sp. MTB7 (Prokaryotes > Bacteria > other Gammaproteobacteria > Shewanella)
Projected from a reference pathway through KEGG orthologs, so not all of it need apply to this organism.
Only part of this genome's gene assignments is listed here.
Class: Metabolism > Glycan biosynthesis and metabolism

[Reactions]
  UDP-N-acetyl-alpha-D-glucosamine => UDP-N-acetyl-3-(1-carboxyvinyl)-D-glucosamine. Phosphoenolpyruvate + UDP-N-acetyl-alpha-D-glucosamine <=> UDP-N-acetyl-3-(1-carboxyvinyl)-D-glucosamine + Orthophosphate (R00660, EC 2.5.1.7). Catalysed by UDP-N-acetylglucosamine 1-carboxyvinyltransferase: murA (HWQ47_23925).
  UDP-N-acetyl-3-(1-carboxyvinyl)-D-glucosamine => UDP-N-acetylmuramate. UDP-N-acetylmuramate + NAD+ <=> UDP-N-acetyl-3-(1-carboxyvinyl)-D-glucosamine + NADH + H+ (R03191, EC 1.3.1.98). Catalysed by UDP-N-acetylmuramate dehydrogenase: murB (HWQ47_26405).
  UDP-N-acetylmuramate => UDP-N-acetylmuramoyl-L-alanine. ATP + UDP-N-acetylmuramate + L-Alanine <=> ADP + Orthophosphate + UDP-N-acetylmuramoyl-L-alanine (R03193, EC 6.3.2.8). Catalysed by UDP-N-acetylmuramate--alanine ligase: murC (HWQ47_02310).
  UDP-N-acetylmuramoyl-L-alanine => UDP-N-acetylmuramoyl-L-alanyl-D-glutamate. ATP + UDP-N-acetylmuramoyl-L-alanine + D-Glutamate <=> ADP + Orthophosphate + UDP-N-acetylmuramoyl-L-alanyl-D-glutamate (R02783, EC 6.3.2.9). Catalysed by UDP-N-acetylmuramoylalanine--D-glutamate ligase: murD (HWQ47_02295).
  UDPMurNAc(oyl-L-Ala-D-gamma-Glu-L-Lys-D-Ala-D-Ala) + di-trans,poly-cis-Undecaprenyl phosphate => MurAc(oyl-L-Ala-D-gamma-Glu-L-Lys-D-Ala-D-Ala)-diphospho-undecaprenol. UDPMurNAc(oyl-L-Ala-D-gamma-Glu-L-Lys-D-Ala-D-Ala) + di-trans,poly-cis-Undecaprenyl phosphate <=> UMP + MurAc(oyl-L-Ala-D-gamma-Glu-L-Lys-D-Ala-D-Ala)-diphospho-undecaprenol (R05629, EC 2.7.8.13). Catalysed by phospho-N-acetylmuramoyl-pentapeptide-transferase: mraY (HWQ47_02290).
  MurAc(oyl-L-Ala-D-gamma-Glu-L-Lys-D-Ala-D-Ala)-diphospho-undecaprenol => Undecaprenyl-diphospho-N-acetylmuramoyl-(N-acetylglucosamine)-L-alanyl-gamma-D-glutamyl-L-lysyl-D-alanyl-D-alanine. MurAc(oyl-L-Ala-D-gamma-Glu-L-Lys-D-Ala-D-Ala)-diphospho-undecaprenol + UDP-N-acetyl-alpha-D-glucosamine <=> Undecaprenyl-diphospho-N-acetylmuramoyl-(N-acetylglucosamine)-L-alanyl-gamma-D-glutamyl-L-lysyl-D-alanyl-D-alanine + UDP (R05662, EC 2.4.1.227). Catalysed by UDP-N-acetylglucosamine--N-acetylmuramyl-(pentapeptide) pyrophosphoryl-undecaprenol N-acetylglucosamine transferase: murG (HWQ47_02305).
  UDP-N-acetylmuramoyl-L-alanyl-D-glutamate => UDP-N-acetylmuramoyl-L-alanyl-gamma-D-glutamyl-meso-2,6-diaminopimelate. ATP + UDP-N-acetylmuramoyl-L-alanyl-D-glutamate + meso-2,6-Diaminoheptanedioate <=> ADP + Orthophosphate + UDP-N-acetylmuramoyl-L-alanyl-gamma-D-glutamyl-meso-2,6-diaminopimelate (R02788, EC 6.3.2.13). Catalysed by UDP-N-acetylmuramoyl-L-alanyl-D-glutamate--2,6-diaminopimelate ligase: murE (HWQ47_02280).
  UDP-N-acetylmuramoyl-L-alanyl-D-glutamyl-6-carboxy-L-lysyl-D-alanyl-D-alanine + di-trans,poly-cis-Undecaprenyl phosphate => Undecaprenyl-diphospho-N-acetylmuramoyl-L-alanyl-D-glutamyl-meso-2,6-diaminopimeloyl-D-alanyl-D-alanine. UDP-N-acetylmuramoyl-L-alanyl-D-glutamyl-6-carboxy-L-lysyl-D-alanyl-D-alanine + di-trans,poly-cis-Undecaprenyl phosphate <=> UMP + Undecaprenyl-diphospho-N-acetylmuramoyl-L-alanyl-D-glutamyl-meso-2,6-diaminopimeloyl-D-alanyl-D-alanine (R05630, EC 2.7.8.13). Catalysed by phospho-N-acetylmuramoyl-pentapeptide-transferase: mraY.
  Undecaprenyl-diphospho-N-acetylmuramoyl-L-alanyl-D-glutamyl-meso-2,6-diaminopimeloyl-D-alanyl-D-alanine => Undecaprenyl-diphospho-N-acetylmuramoyl-(N-acetylglucosamine)-L-alanyl-D-glutamyl-meso-2,6-diaminopimeloyl-D-alanyl-D-alanine. Undecaprenyl-diphospho-N-acetylmuramoyl-L-alanyl-D-glutamyl-meso-2,6-diaminopimeloyl-D-alanyl-D-alanine + UDP-N-acetyl-alpha-D-glucosamine <=> Undecaprenyl-diphospho-N-acetylmuramoyl-(N-acetylglucosamine)-L-alanyl-D-glutamyl-meso-2,6-diaminopimeloyl-D-alanyl-D-alanine + UDP (R05032, EC 2.4.1.227). Catalysed by UDP-N-acetylglucosamine--N-acetylmuramyl-(pentapeptide) pyrophosphoryl-undecaprenol N-acetylglucosamine transferase: murG.
  UDP-N-acetyl-3-(1-carboxyvinyl)-D-glucosamine => UDP-N-acetylmuramate. UDP-N-acetylmuramate + NADP+ <=> UDP-N-acetyl-3-(1-carboxyvinyl)-D-glucosamine + NADPH + H+ (R03192, EC 1.3.1.98). Catalysed by UDP-N-acetylmuramate dehydrogenase: murB.
  trans,trans-Farnesyl diphosphate => di-trans,poly-cis-Undecaprenyl diphosphate. trans,trans-Farnesyl diphosphate + 8 Isopentenyl diphosphate <=> di-trans,poly-cis-Undecaprenyl diphosphate + 8 Diphosphate (R06447, EC 2.5.1.31). Catalysed by undecaprenyl diphosphate synthase: uppS (HWQ47_18755).

[Other genes on the map]
  ftsW (HWQ47_02300): peptidoglycan glycosyltransferase [K03588; EC 2.4.99.28]
  mrcB (HWQ47_22180): penicillin-binding protein 1B [K05365; EC 2.4.99.28, 3.4.16.4]
  mrdA (HWQ47_20915): penicillin-binding protein 2 [K05515; EC 3.4.16.4]
  rodA (HWQ47_20920): peptidoglycan glycosyltransferase [K05837; EC 2.4.99.28]
